Glutamate metabolism in Klebsiella pneumoniae subsp. pneumoniae MGH 78578
Subsystem of OptFlux repository model iYL1228, a genome-scale metabolic model of Klebsiella pneumoniae subsp. pneumoniae MGH 78578. It holds 1 reaction and 2 genes.

1. glutamine synthetase, EC 6.3.1.2
   ATP + L-Glutamate + Ammonium -> ADP + L-Glutamine + H+ + Phosphate  (cytoplasm)
   Genes: KPN_04178 or KPN_01021